De Novo Triacylglycerol Biosynthesis TG(18:3(6Z,9Z,12Z)/16:0/18:3(9Z,12Z,15Z)) (SMP0024451, PW025326)

Organism: Homo sapiens
Category: Metabolite Pathway / Metabolic

Description
A triglyceride (TG, triacylglycerol, TAG, or triacylglyceride) is an ester derived from glycerol and three fatty acids. Triglycerides are the main constituents of body fat in humans and other animals, as well as vegetable fat. They are also present in the blood to enable the bidirectional transference of adipose fat and blood glucose from the liver, and are a major component of human skin oils. (Wikipedia) De novo biosynthesis of triglycerides is also known as the phosphatidic acid pathway, and it is mainly associated with the liver and adipose tissue. All membrane-localized enzymes are coloured dark green in the image. First, dihydroxyacetone phosphate (or glycerone phosphate) from glycolysis is used by the cytosolic enzyme glycerol-3-phosphate dehydrogenase [NAD(+)] to synthesize sn-glycerol 3-phosphate. Second, the mitochondrial outer membrane enzyme glycerol-3-phosphate acyltransferase esterifies an acyl-group to the sn-1 position of sn-glycerol 3-phosphate to form 1-acyl-sn-glycerol 3-phosphate (lysophosphatidic acid or LPA). The next three steps are localized to the endoplasmic reticulum membrane. The enzyme 1-acyl-sn-glycerol-3-phosphate acyltransferase converts LPA into phosphatidic acid (1,2-diacyl-sn-glycerol 3-phosphate) by esterifying an acyl-group to the sn-2 position of the glycerol backbone. Next, magnesium-dependent phosphatidate phosphatase catalyzes the conversion of phosphatidic acid into diacylglycerol. Last, the enzyme diacylglycerol O-acyltransferase synthesizes triacylglycerol from diacylglycerol and a fatty acyl-CoA.

Steps
1. NADH + Dihydroxyacetone phosphate + Hydrogen Ion => NAD + Glycerol 3-phosphate; enzyme: Glycerol-3-phosphate dehydrogenase [NAD(+)], cytoplasmic (GPD1)
2. gamma-Linolenoyl-CoA + Glycerol 3-phosphate => Coenzyme A + LPA(18:3(6Z,9Z,12Z)/0:0); enzyme: Glycerol-3-phosphate acyltransferase 1, mitochondrial (GPAM)
3. Palmityl-CoA + LPA(18:3(6Z,9Z,12Z)/0:0) => Coenzyme A + PA(18:3(6Z,9Z,12Z)/16:0); enzyme: 1-acyl-sn-glycerol-3-phosphate acyltransferase alpha (AGPAT1)
4. Water + PA(18:3(6Z,9Z,12Z)/16:0) => DG(18:3(6Z,9Z,12Z)/16:0/0:0) + Phosphate; enzyme: Phosphatidate phosphatase LPIN1 (LPIN1)
5. DG(18:3(6Z,9Z,12Z)/16:0/0:0) + alpha-Linolenoyl-CoA => Coenzyme A + TG(18:3(6Z,9Z,12Z)/16:0/18:3(9Z,12Z,15Z)); enzyme: Diacylglycerol O-acyltransferase 1 (DGAT1)

Linked pathways
Glycolysis via Dihydroxyacetone phosphate

Proteins
Glycerol-3-phosphate acyltransferase 1, mitochondrial (GPAM, Q9HCL2); Glycerol-3-phosphate dehydrogenase [NAD(+)], cytoplasmic (GPD1, P21695); 1-acyl-sn-glycerol-3-phosphate acyltransferase alpha (AGPAT1, Q99943); Diacylglycerol O-acyltransferase 1 (DGAT1, O75907); Phosphatidate phosphatase LPIN1 (LPIN1, Q14693)

Metabolites
Coenzyme A; DG(18:3(6Z,9Z,12Z)/16:0/0:0); Dihydroxyacetone phosphate; Glycerol 3-phosphate; Hydrogen Ion; LPA(18:3(6Z,9Z,12Z)/0:0); NAD; NADH; PA(18:3(6Z,9Z,12Z)/16:0); Palmityl-CoA; Phosphate; TG(18:3(6Z,9Z,12Z)/16:0/18:3(9Z,12Z,15Z)); Water; alpha-Linolenoyl-CoA; gamma-Linolenoyl-CoA

References
PMID 18238778, PMID 21873652, PMID 16214399, PMID 8944226, PMID 24549054, PMID 7772607, PMID 14702039, PMID 17974005